AGORA 1.03 Bacteroides sp. D1: Alanine and aspartate metabolism
Organism: Bacteroides sp. D1
10 reactions and 21 genes.

1. Alanine dehydrogenase (EC 1.4.1.1)
   L-alanine + Water + Nicotinamide adenine dinucleotide ⇌ proton + Nicotinamide adenine dinucleotide - reduced + Ammonium + pyruvate  (cytosol)
   Genes: 556258.5.peg.2241

2. Alanine Racemase, EC 5.1.1.1
   L-alanine ⇌ D-alanine  (cytosol)
   Genes: 556258.5.peg.3179

3. D-alanine--D-alanine ligase (EC 6.3.2.4)
   2 D-alanine + ATP → ADP + D-Alanyl-D-alanine + proton + hydrogenphosphate  (cytosol)
   Genes: 556258.5.peg.2180

4. Argininosuccinate Lyase, EC 4.3.2.1
   N(omega)-(L-Arginino)succinate ⇌ L-argininium(1+) + Fumarate  (cytosol)
   Genes: 556258.5.peg.2159 or 556258.5.peg.2938

5. argininosuccinate synthase, reversible
   L-aspartate(1-) + ATP + L-citrulline ⇌ AMP + N(omega)-(L-Arginino)succinate + proton + Diphosphate  (cytosol)
   Genes: 556258.5.peg.2117

6. Asparagine Synthase (Glutamine-Hydrolysing), EC 6.3.5.4
   L-aspartate(1-) + ATP + L-glutamine + Water → AMP + L-asparagine + L-glutamate(1-) + proton + Diphosphate  (cytosol)
   Genes: 556258.5.peg.3718

7. L-Asparagine Amidohydrolase / Cyanoamino Acid Metabolism / Nitrogen Metabolism Ec:3.5.1.1 Ec:3.5.1.38
   L-asparagine + Water → L-aspartate(1-) + Ammonium  (cytosol)
   Genes: 556258.5.peg.3743 or 556258.5.peg.3955 or 556258.5.peg.730

8. asparagine synthetase, EC 6.3.1.1, 6.3.5.4
   L-aspartate(1-) + ATP + Ammonium → AMP + L-asparagine + proton + Diphosphate  (cytosol)
   Genes: 556258.5.peg.2572

9. L-aspartase, EC 4.3.1.1
   L-aspartate(1-) → Fumarate + Ammonium  (cytosol)
   Genes: 556258.5.peg.2446 or 556258.5.peg.3509 or 556258.5.peg.3956 or 556258.5.peg.733

10. Aspartate Transaminase, EC 2.6.1.1
   2-Oxoglutarate + L-aspartate(1-) ⇌ L-glutamate(1-) + Oxaloacetate  (cytosol)
   Genes: 556258.5.peg.1179 or 556258.5.peg.2172 or 556258.5.peg.2323 or 556258.5.peg.2999 or 556258.5.peg.3980 or 556258.5.peg.4591

Genes: 556258.5.peg.2180, 556258.5.peg.2241, 556258.5.peg.3179, 556258.5.peg.2159, 556258.5.peg.2938, 556258.5.peg.2117, 556258.5.peg.3718, 556258.5.peg.2572, 556258.5.peg.2446, 556258.5.peg.3509, 556258.5.peg.3956, 556258.5.peg.733, 556258.5.peg.1179, 556258.5.peg.2172, 556258.5.peg.2323, 556258.5.peg.2999, 556258.5.peg.3980, 556258.5.peg.4591, 556258.5.peg.3743, 556258.5.peg.3955, 556258.5.peg.730